Cardiolipin Biosynthesis CL(10:0/12:0/16:1(11Z)/30:0) (PW003833)

Organism: Saccharomyces cerevisiae S288C
Source: YMDB

Reactions of these enzymes among the pathway's metabolites:
1. PA(10:0/12:0) + Hydrogen Ion + Cytidine triphosphate => Pyrophosphate + CDP-DG(10:0/12:0); enzyme: Phosphatidate cytidylyltransferase (CDS1), Phosphatidate cytidylyltransferase, mitochondrial (TAM41)
2. CDP-DG(10:0/12:0) + Glycerol 3-phosphate => PGP(16:0/16:0) + Hydrogen Ion + Cytidine monophosphate; enzyme: CDP-diacylglycerol--glycerol-3-phosphate 3-phosphatidyltransferase (PGS1)
3. PGP(16:0/16:0) + water => phosphate + PG(16:0/16:0); enzyme: Phosphatidylglycerophosphatase GEP4, mitochondrial (GEP4)
4. PG(16:0/16:0) + CDP-DG(16:1(11Z)/30:0) => Cytidine monophosphate + Hydrogen Ion + CL(10:0/12:0/16:1(11Z)/30:0); enzyme: Cardiolipin synthase (CRD1)
5. CL(10:0/12:0/16:1(11Z)/30:0) => 1-MLCL(0:0/16:0/16:0/16:0); enzyme: Cld1p (N1P9W4)
6. 2-MLCL(16:0/16:0/16:0/0:0) => CL(10:0/12:0/16:1(11Z)/30:0); enzyme: Taz1p (N1NWI7)

Proteins:
Probable 1-acyl-sn-glycerol-3-phosphate acyltransferase (SLC1, YDL052C, P33333); Glycerol-3-phosphate O-acyltransferase 1 (GPT1, YBL011W, P32784); Glycerol-3-phosphate O-acyltransferase 2 (GPT2, YKR067W, P36148); Lysophospholipid acyltransferase (ALE1, YOR175C, Q08548); CDP-diacylglycerol--glycerol-3-phosphate 3-phosphatidyltransferase (PGS1, YCL004W, P25578); Phosphatidate cytidylyltransferase (CDS1, YBR029C, P38221); Cardiolipin synthase (CRD1, YDL142C, Q07560); Lipase 5 (TGL5, YOR081C, Q12043); Lipase 4 (TGL4, YKR089C, P36165); Phosphatidylglycerophosphatase GEP4, mitochondrial (GEP4, YHR100C, P38812); Taz1p (N1NWI7); Cld1p (N1P9W4); Mitochondrial distribution and morphology protein 35 (MDM35, YKL053C-A, O60200); Mitochondrial distribution and morphology protein 10 (MDM10, YAL010C, P18409); Maintenance of mitochondrial morphology protein 1 (MMM1, YLL006W, P41800); Mitochondrial distribution and morphology protein 34 (MDM34, YGL219C, P53083); Phosphatidate cytidylyltransferase, mitochondrial (TAM41, YGR046W, P53230); Protein UPS1, mitochondrial (UPS1, YLR193C, Q05776); Lysophosphatidic acid:oleoyl-CoA acyltransferase 1 (LOA1, YPR139C, Q06508); Mitochondrial distribution and morphology protein 12 (MDM12, YOL009C, Q92328)

Metabolites:
Coenzyme A; Glycerol 3-phosphate; Pyrophosphate; LPA(16:0/0:0); Cytidine triphosphate; Palmityl-CoA; Dihydroxyacetone phosphate; Cytidine monophosphate; NADPH; NADP; hexadec-2-enoyl-CoA; palmitoyl-CoA; hydron; water; phosphate; PA(16:0/16:1(9Z)); CL(10:0/12:0/16:1(11Z)/30:0); 1-MLCL(0:0/16:0/16:0/16:0); 2-MLCL(16:0/16:0/16:0/0:0); CDP-DG(10:0/12:0); CDP-DG(16:1(11Z)/30:0); PA(10:0/12:0); PGP(16:0/16:0); PG(16:0/16:0); Glycerone phosphate